AGORA2 Ralstonia pickettii NBRC 102503: Glutathione metabolism
Organism: Ralstonia pickettii NBRC 102503
8 reactions and 10 genes.

reaction | equation | compartment | EC | gene rule | PMID
5GLUP5T1: (5-Glutamyl)-peptide:amino-acid 5-glutamyltransferase | L-3-Cyanoalanine + L-glutamate + H+ ⇌ gamma-Glutamyl-beta-cyanoalanine + H2O | cytosol | 2.3.2.2 | RP3_RS06880 or RP3_RS09350 | -
5GLUP5T2: (5-Glutamyl)-peptide:amino-acid 5-glutamyltransferase | L-3-Cyanoalanine + L-glutamate + 2 H+ → gamma-Glutamyl-3-aminopropiononitrile + CO2 + H2O | cytosol | 2.3.2.2 | RP3_RS09350 or RP3_RS06880 | -
AMPTASECG: Alanyl Aminopeptidase (Cys-Gly) | L-cysteinylglycine + H2O → L-cysteine + Glycine | cytosol | 3.4.11.1, 3.4.11.2, 3.4.11.23, 3.4.13.-, 3.4.13.18 | RP3_RS08020 or RP3_RS08995 or RP3_RS10685 or RP3_RS07900 or RP3_RS07900 | -
GLUCYS: Gamma-Glutamylcysteine Synthetase | ATP + L-cysteine + L-glutamate → ADP + gamma-L-Glutamyl-L-cysteine + H+ + phosphate | cytosol | 6.3.2.2 | - | -
GTHS: Glutathione Synthetase | ATP + gamma-L-Glutamyl-L-cysteine + Glycine → ADP + Reduced glutathione + H+ + phosphate | cytosol | 6.3.2.3 | RP3_RS16775 | -
GTHP: Glutathione Peroxidase | 2 Reduced glutathione + Hydrogen peroxide → Oxidized glutathione + 2 H2O | cytosol | 1.11.1.9 | RP3_RS10055 or RP3_RS16585 | -
GTHRD: glutathione disulfide reductase | 2 Reduced glutathione + NADP+ ⇌ Oxidized glutathione + H+ + NADPH | cytosol | 1.8.1.7 | RP3_RS12935 | -
GGTA: Gamma-glutamyltransferase | L-cysteinylglycine + L-glutamate → Reduced glutathione + H2O | cytosol | 2.3.2.2 | RP3_RS09350 or RP3_RS06880 | -

Genes: RP3_RS06880, RP3_RS09350, RP3_RS08020, RP3_RS08995, RP3_RS10685, RP3_RS07900, RP3_RS10055, RP3_RS16585, RP3_RS12935, RP3_RS16775